One subsystem of EMBL GEMs Acetivibrio cellulolyticus CD2, a genome-scale metabolic model of Acetivibrio cellulolyticus CD2: 9 reactions and 6 genes.
The model file names no subsystems; reactions are grouped by the subsystem or pathway that their identifiers have in BiGG, VMH, KEGG or MetaCyc, so a group may be only a fragment of its pathway.

reaction | equation | compartment | EC | gene rule | PMID
Murein D,D-endopeptidase (murein4px4px4p) (periplasm) | H2O + Three disacharide linked murein units (tetrapeptide crosslinked tetrapeptide (A2pm->D-ala) & tetrapeptide corsslinked tetrapeptide (A2pm->D-ala)) (middle of chain) → Three disacharide linked murein units (tetrapeptide crosslinked tetrapeptide (A2pm->D-ala), one uncrosslinked tetrapaptide) (middle of chain) | periplasm | - | - | -
Murein lytic transglycosylase (murein4px4p4p) (periplasm) | Three disacharide linked murein units (tetrapeptide crosslinked tetrapeptide (A2pm->D-ala), one uncrosslinked tetrapaptide) (middle of chain) → N-Acetyl-D-glucosamine(anhydrous)N-Acetylmuramyl-tetrapeptide + Two disacharide linked murein units, tetrapeptide corsslinked tetrapeptide (A2pm->D-ala) (middle of chain) | periplasm | - | WP_010244801.1 or WP_010252506.1 | -
N-Acetyl-D-glucosamine(anhydrous)N-Acetylmuramyl-tetrapeptide amidase (periplasm) | N-Acetyl-D-glucosamine(anhydrous)N-Acetylmuramyl-tetrapeptide + H2O → L-alanine-D-glutamate-meso-2,6-diaminoheptanedioate-D-alanine + N-Acetyl-D-glucosamine(anhydrous)N-Acetylmuramic acid | periplasm | - | WP_010252441.1 | -
Murein D,D-endopeptidase (murein4px4p) (periplasm) | H2O + Two disacharide linked murein units, tetrapeptide corsslinked tetrapeptide (A2pm->D-ala) (middle of chain) → Two linked disacharide tetrapeptide murein units (uncrosslinked, middle of chain) | periplasm | - | - | -
Murein lytic transglycosylase (murein4p4p) (periplasm) | Two linked disacharide tetrapeptide murein units (uncrosslinked, middle of chain) → 2 N-Acetyl-D-glucosamine(anhydrous)N-Acetylmuramyl-tetrapeptide | periplasm | - | WP_010244801.1 or WP_010252506.1 | -
Murein L,D-endopeptidase (murein5px3p) (periplasm) | H2O + Two disacharide linked murein units, pentapeptide corsslinked tripeptide (A2pm->A2pm) (middle of chain) → Two linked disacharide pentapeptide and tripeptide murein units (uncrosslinked, middle of chain) | periplasm | - | WP_010245920.1 or WP_010249664.1 or WP_010250614.1 | -
Murein lytic transglycosylase (murein4p3p) (periplasm) | Two linked disacharide tetrapeptide and tripeptide murein units (uncrosslinked, middle of chain) → N-Acetyl-D-glucosamine(anhydrous)N-Acetylmuramyl-tripeptide + N-Acetyl-D-glucosamine(anhydrous)N-Acetylmuramyl-tetrapeptide | periplasm | - | WP_010244801.1 or WP_010252506.1 | -
N-Acetyl-D-glucosamine(anhydrous)N-Acetylmuramyl-tripeptide amidase (periplasm) | N-Acetyl-D-glucosamine(anhydrous)N-Acetylmuramyl-tripeptide + H2O → L-alanine-D-glutamate-meso-2,6-diaminoheptanedioate + N-Acetyl-D-glucosamine(anhydrous)N-Acetylmuramic acid | periplasm | - | WP_010252441.1 | -
Murein lytic transglycosylase (murein3p3p) (periplasm) | Two linked disacharide tripeptide murein units (uncrosslinked, middle of chain) → 2 N-Acetyl-D-glucosamine(anhydrous)N-Acetylmuramyl-tripeptide | periplasm | - | WP_010244801.1 or WP_010252506.1 | -

Genes: WP_010252441.1, WP_010245920.1, WP_010249664.1, WP_010250614.1, WP_010244801.1, WP_010252506.1

Subsystem: Murein Recycling